One subsystem of Lactobacillus backii strain L101 (Tjmoutinho/Lactobacillus), a genome-scale metabolic model of Loigolactobacillus backii: 9 reactions and 10 genes.
The model file names no subsystems; reactions are grouped by the subsystem or pathway that their identifiers have in BiGG, VMH, KEGG or MetaCyc, so a group may be only a fragment of its pathway.

1. UDPglucose 4-epimerase, EC 5.1.3.2
   UDP-glucose <-> UDP-galactose  (cytosol)
   Genes: 375175__SBML_DOT&SBML_DOT__peg_._1852

2. UDP-D-galactopyranose furanomutase, EC 5.4.99.9
   UDP-galactose <-> UDP-D-galacto-1,4-furanose  (cytosol)
   Genes: 375175__SBML_DOT&SBML_DOT__peg_._1034

3. UTP:alpha-D-galactose-1-phosphate uridylyltransferase, EC 2.7.7.10
   UTP + D-Galactose 1-phosphate <-> PPi + UDP-galactose  (cytosol)
   Genes: 375175__SBML_DOT&SBML_DOT__peg_._1406

4. D-Galactose 6-phosphate ketol-isomerase, EC 5.3.1.26
   6-Phospho-D-galactose <-> D-Tagatose 6-phosphate  (cytosol)
   Genes: 375175__SBML_DOT&SBML_DOT__peg_._2483 or 375175__SBML_DOT&SBML_DOT__peg_._2482

5. UTP:D-Tagatose 6-phosphate 1-phosphotransferase, EC 2.7.1.11
   UTP + D-Tagatose 6-phosphate <-> UDP + H+ + D-Tagatose 1,6-biphosphate  (cytosol)
   Genes: 375175__SBML_DOT&SBML_DOT__peg_._1655 or 375175__SBML_DOT&SBML_DOT__peg_._2612

6. CTP:D-Tagatose 6-phosphate 1-phosphotransferase, EC 2.7.1.11
   CTP + D-Tagatose 6-phosphate <-> H+ + CDP + D-Tagatose 1,6-biphosphate  (cytosol)
   Genes: 375175__SBML_DOT&SBML_DOT__peg_._1655 or 375175__SBML_DOT&SBML_DOT__peg_._2612

7. ATP:D-tagatose-6-phosphate 1-phosphotransferase, EC 2.7.1.11, 2.7.1.144, 2.7.1.56
   ATP + D-Tagatose 6-phosphate <-> ADP + H+ + D-Tagatose 1,6-biphosphate  (cytosol)
   Genes: 375175__SBML_DOT&SBML_DOT__peg_._1752 or 375175__SBML_DOT&SBML_DOT__peg_._759 or (375175__SBML_DOT&SBML_DOT__peg_._1655 or 375175__SBML_DOT&SBML_DOT__peg_._2612)

8. ITP:D-Tagatose 6-phosphate 1-phosphotransferase, EC 2.7.1.11
   ITP + D-Tagatose 6-phosphate <-> H+ + IDP + D-Tagatose 1,6-biphosphate  (cytosol)
   Genes: 375175__SBML_DOT&SBML_DOT__peg_._1655 or 375175__SBML_DOT&SBML_DOT__peg_._2612

9. D-tagatose 1,6-bisphosphate D-glyceraldehyde-3-phosphate-lyase (glycerone-phosphate-forming), EC 4.1.2.40
   D-Tagatose 1,6-biphosphate <-> Glycerone-phosphate + Glyceraldehyde3-phosphate  (cytosol)
   Genes: 375175__SBML_DOT&SBML_DOT__peg_._2481

Genes: 375175__SBML_DOT&SBML_DOT__peg_._1655, 375175__SBML_DOT&SBML_DOT__peg_._2612, 375175__SBML_DOT&SBML_DOT__peg_._1752, 375175__SBML_DOT&SBML_DOT__peg_._759, 375175__SBML_DOT&SBML_DOT__peg_._1852, 375175__SBML_DOT&SBML_DOT__peg_._2481, 375175__SBML_DOT&SBML_DOT__peg_._1034, 375175__SBML_DOT&SBML_DOT__peg_._2483, 375175__SBML_DOT&SBML_DOT__peg_._2482, 375175__SBML_DOT&SBML_DOT__peg_._1406

Subsystem: Galactose metabolism